KBase model GCF_000018205.1: Inositol phosphate metabolism
Organism: Rickettsia akari str. Hartford
3 reactions and 1 gene.
The model file names no subsystems; reactions are grouped by the subsystem or pathway that their identifiers have in BiGG, VMH, KEGG or MetaCyc, so a group may be only a fragment of its pathway.

1. 1D-myo-Inositol 4-phosphate phosphohydrolase (rxn00882_c0), EC 3.1.3.25
   H2O + Inositol 4-phosphate => Phosphate + L-Inositol  (cytosol)
   Genes: A1C_RS01590

2. myo-Inositol-1-phosphate synthase (rxn00609_c0)
   D-glucose-6-phosphate => Inositol 1-phosphate  (cytosol)

3. 1D-myo-Inositol 1-phosphate phosphohydrolase (rxn00881_c0), EC 3.1.3.25
   H2O + Inositol 1-phosphate => Phosphate + L-Inositol  (cytosol)
   Genes: A1C_RS01590